(-)-dehydrodiconiferyl alcohol degradation in an organism or community that the file does not name
Subsystem of output (mishakula-group/BioEMMA_article), a genome-scale metabolic model of an organism or community that the file does not name. It holds 5 reactions and 9 genes.

- H2O + NAD + Benzaldehyde ⇌ 2 H+ + NADH + Benzoate in the cytosol. Benzaldehyde:NAD+ oxidoreductase (EC 1.2.1.29), encoded by BJKHBEAE_00715 or BJKHBEAE_02900 or BJKHBEAE_03328 or BJKHBEAE_03393 or BJKHBEAE_04001 or BJKHBEAE_04169.
- H2O + NAD + Gentisate aldehyde ⇌ 2 H+ + NADH + Gentisate in the cytosol. Gentisate aldehyde:NAD+ oxidoreductase (EC 1.2.1.29), encoded by BJKHBEAE_00715 or BJKHBEAE_02900 or BJKHBEAE_03328 or BJKHBEAE_03393 or BJKHBEAE_04001 or BJKHBEAE_04169.
- H2O + NAD + 4-Hydroxyphenylacetaldehyde ⇌ 2 H+ + NADH + 4-Hydroxyphenylacetate in the cytosol. 4-Hydroxyphenylacetaldehyde:NAD+ oxidoreductase (EC 1.2.1.5), encoded by BJKHBEAE_00715 or BJKHBEAE_02900 or BJKHBEAE_03328 or BJKHBEAE_03393 or BJKHBEAE_04001 or BJKHBEAE_04169.
- H2O + NAD + Protocatechuatealdehyde ⇌ 2 H+ + NADH + Homoprotocatechuate in the cytosol. 3,4-Dihydroxyphenylacetaldehyde:NAD+ oxidoreductase (EC 1.2.1.5), encoded by BJKHBEAE_00715 or BJKHBEAE_01515 or BJKHBEAE_02900 or BJKHBEAE_02964 or BJKHBEAE_03328 or BJKHBEAE_03393 or BJKHBEAE_03969 or BJKHBEAE_04001 or BJKHBEAE_04169.
- H2O + NAD + Cuminaldehyde ⇌ 2 H+ + NADH + p-Cumate in the cytosol. p-cumic aldehyde:NAD+ oxidoreductase (EC 1.2.1.29), encoded by BJKHBEAE_00715 or BJKHBEAE_02900 or BJKHBEAE_03328 or BJKHBEAE_03393 or BJKHBEAE_04001 or BJKHBEAE_04169.